# Biosynthesis of cofactors - Dyadobacter fermentans (part 2 of 2)
KEGG pathway dfe01240
Organism: Dyadobacter fermentans (Prokaryotes > Bacteria > Bacteroidota > Dyadobacter)
Projected from a reference pathway through KEGG orthologs, so not all of it need apply to this organism.

Menaquinone biosynthesis, chorismate (+ polyprenyl-PP) => menaquinol (module M00116, partly present)
2) Isochorismate => 2-Succinyl-5-enolpyruvyl-6-hydroxy-3-cyclohexene-1-carboxylate. Isochorismate + 2-Oxoglutarate <=> 2-Succinyl-5-enolpyruvyl-6-hydroxy-3-cyclohexene-1-carboxylate + CO2 (R08165, EC 2.2.1.9). Catalysed by 2-succinyl-5-enolpyruvyl-6-hydroxy-3-cyclohexene-1-carboxylate synthase: Dfer_1055.
3) 2-Succinyl-5-enolpyruvyl-6-hydroxy-3-cyclohexene-1-carboxylate => (1R,6R)-6-Hydroxy-2-succinylcyclohexa-2,4-diene-1-carboxylate. Reaction R08166. No gene is listed for this step.
4) (1R,6R)-6-Hydroxy-2-succinylcyclohexa-2,4-diene-1-carboxylate => 2-Succinylbenzoate. 2-Succinylbenzoate + H2O <=> (1R,6R)-6-Hydroxy-2-succinylcyclohexa-2,4-diene-1-carboxylate (R04031, EC 4.2.1.113). Catalysed by o-succinylbenzoate synthase: Dfer_2370.
5) 2-Succinylbenzoate => 2-Succinylbenzoyl-CoA. ATP + 2-Succinylbenzoate + CoA <=> AMP + Diphosphate + 2-Succinylbenzoyl-CoA (R04030, EC 6.2.1.26). Catalysed by o-succinylbenzoate---CoA ligase: Dfer_1215.
6) 2-Succinylbenzoyl-CoA => 1,4-Dihydroxy-2-naphthoyl-CoA. 2-Succinylbenzoyl-CoA <=> 1,4-Dihydroxy-2-naphthoyl-CoA + H2O (R07263, EC 4.1.3.36). Catalysed by naphthoate synthase: Dfer_1216.
7) 1,4-Dihydroxy-2-naphthoyl-CoA => 1,4-Dihydroxy-2-naphthoate. 1,4-Dihydroxy-2-naphthoyl-CoA + H2O <=> 1,4-Dihydroxy-2-naphthoate + CoA (R07262, EC 3.1.2.28). Catalysed by 1,4-dihydroxy-2-naphthoyl-CoA hydrolase: Dfer_5139.
8) 1,4-Dihydroxy-2-naphthoate + all-trans-Polyprenyl diphosphate => Demethylmenaquinol. all-trans-Polyprenyl diphosphate + 1,4-Dihydroxy-2-naphthoate <=> Demethylmenaquinol + Diphosphate + CO2 (R10757, EC 2.5.1.74). Catalysed by 1,4-dihydroxy-2-naphthoate polyprenyltransferase: Dfer_2681.
9) Demethylmenaquinol => Menaquinol. Demethylmenaquinol + S-Adenosyl-L-methionine <=> Menaquinol + S-Adenosyl-L-homocysteine (R09736, EC 2.1.1.163). Catalysed by demethylmenaquinone methyltransferase / 2-methoxy-6-polyprenyl-1,4-benzoquinol methylase: Dfer_4023.

Siroheme biosynthesis, glutamyl-tRNA => siroheme (module M00846, partly present)
1) L-Glutamyl-tRNA(Glu) => (S)-4-Amino-5-oxopentanoate. Reaction R04109 (Dfer_2489), as in step 2 of module M00121.
2) (S)-4-Amino-5-oxopentanoate => 5-Aminolevulinate. Reaction R02272 (Dfer_1148, Dfer_1890, Dfer_5257), as in step 3 of module M00121.
3) 5-Aminolevulinate => Porphobilinogen. Reaction R00036 (Dfer_3652), as in step 4 of module M00121.
4) Porphobilinogen => Hydroxymethylbilane. Reaction R00084 (Dfer_3276), as in step 5 of module M00121.
5) Hydroxymethylbilane => Uroporphyrinogen III. Reaction R03165 (Dfer_2913), as in step 6 of module M00121.
6) Uroporphyrinogen III => Precorrin 2. 2 S-Adenosyl-L-methionine + Uroporphyrinogen III <=> 2 S-Adenosyl-L-homocysteine + Precorrin 2 (R03194, EC 2.1.1.107). Catalysed by uroporphyrin-III C-methyltransferase: Dfer_2059, Dfer_2619.
7) Precorrin 2 => Sirohydrochlorin. Precorrin 2 + NAD+ <=> Sirohydrochlorin + NADH + H+ (R03947, EC 1.3.1.76). Catalysed by precorrin-2 dehydrogenase: Dfer_4780.
8) Sirohydrochlorin => Siroheme. Reaction R02864. No gene is listed for this step.

Thiamine biosynthesis, prokaryotes, AIR (+ DXP/tyrosine) => TMP/TPP (module M00127, partly present)
1) Sulfur-carrier protein => Adenylyl-[sulfur-carrier protein]. Reaction R07459. No gene is listed for this step.
2) Adenylyl-[sulfur-carrier protein] => Thiocarboxy-[sulfur-carrier protein]. Reaction R07461. No gene is listed for this step.
3) New starting compound: L-Tyrosine => Iminoglycine. L-Tyrosine + S-Adenosyl-L-methionine + Reduced acceptor <=> Iminoglycine + 4-Cresol + 5'-Deoxyadenosine + L-Methionine + Acceptor (R10246, EC 4.1.99.19). Catalysed by 2-iminoacetate synthase: Dfer_2462.
4) 1-Deoxy-D-xylulose 5-phosphate + Iminoglycine + Thiocarboxy-[sulfur-carrier protein] => 2-[(2R,5Z)-2-Carboxy-4-methylthiazol-5(2H)-ylidene]ethyl phosphate. 1-Deoxy-D-xylulose 5-phosphate + Iminoglycine + Thiocarboxy-[sulfur-carrier protein] <=> 2-[(2R,5Z)-2-Carboxy-4-methylthiazol-5(2H)-ylidene]ethyl phosphate + Sulfur-carrier protein + 2 H2O (R10247, EC 2.8.1.10). Catalysed by thiazole synthase: Dfer_2461.
5) 2-[(2R,5Z)-2-Carboxy-4-methylthiazol-5(2H)-ylidene]ethyl phosphate => 2-(2-Carboxy-4-methylthiazol-5-yl)ethyl phosphate. Reaction R09977. No gene is listed for this step.
6) New starting compound: Aminoimidazole ribotide => 4-Amino-2-methyl-5-(phosphooxymethyl)pyrimidine. Aminoimidazole ribotide + S-Adenosyl-L-methionine <=> 4-Amino-2-methyl-5-(phosphooxymethyl)pyrimidine + 5'-Deoxyadenosine + L-Methionine + Formate + CO (R03472, EC 4.1.99.17). Catalysed by phosphomethylpyrimidine synthase: Dfer_2459.
7) 4-Amino-2-methyl-5-(phosphooxymethyl)pyrimidine => 4-Amino-5-hydroxymethyl-2-methylpyrimidine diphosphate. ATP + 4-Amino-2-methyl-5-(phosphooxymethyl)pyrimidine <=> ADP + 4-Amino-5-hydroxymethyl-2-methylpyrimidine diphosphate (R04509, EC 2.7.4.7). Catalysed by hydroxymethylpyrimidine/phosphomethylpyrimidine kinase: Dfer_4828.
8) 4-Amino-5-hydroxymethyl-2-methylpyrimidine diphosphate + 2-(2-Carboxy-4-methylthiazol-5-yl)ethyl phosphate => Thiamin monophosphate. 4-Amino-5-hydroxymethyl-2-methylpyrimidine diphosphate + 2-(2-Carboxy-4-methylthiazol-5-yl)ethyl phosphate <=> Thiamin monophosphate + Diphosphate + CO2 (R10712, EC 2.5.1.3). Catalysed by thiamine-phosphate pyrophosphorylase: Dfer_2460, Dfer_4827.
9) Thiamin monophosphate => Thiamin diphosphate. ATP + Thiamin monophosphate <=> ADP + Thiamin diphosphate (R00617, EC 2.7.4.16). Catalysed by thiamine-monophosphate kinase: Dfer_3561.

De novo pyrimidine biosynthesis, glutamine (+ PRPP) => UMP (module M00051, partly present)
1) L-Glutamine => Carbamoyl phosphate. 2 ATP + L-Glutamine + HCO3- + H2O <=> 2 ADP + Orthophosphate + L-Glutamate + Carbamoyl phosphate (R00575, EC 6.3.5.5). Catalysed by carbamoyl-phosphate synthase large subunit: Dfer_2476; carbamoyl-phosphate synthase small subunit: Dfer_4372.
2) Carbamoyl phosphate => N-Carbamoyl-L-aspartate. Carbamoyl phosphate + L-Aspartate <=> Orthophosphate + N-Carbamoyl-L-aspartate (R01397, EC 2.1.3.2). Catalysed by aspartate carbamoyltransferase catalytic subunit: Dfer_2657.
3) N-Carbamoyl-L-aspartate => (S)-Dihydroorotate. (S)-Dihydroorotate + H2O <=> N-Carbamoyl-L-aspartate (R01993, EC 3.5.2.3). Catalysed by dihydroorotase: Dfer_2441, Dfer_2453, Dfer_3349, Dfer_3350, Dfer_3692, Dfer_4467.
4) (S)-Dihydroorotate => Orotate. (S)-Dihydroorotate + Quinone <=> Orotate + Hydroquinone (R01868, EC 1.3.5.2). Catalysed by dihydroorotate dehydrogenase: Dfer_3190.
5) Orotate + 5-Phospho-alpha-D-ribose 1-diphosphate => Orotidine 5'-phosphate. Orotidine 5'-phosphate + Diphosphate <=> Orotate + 5-Phospho-alpha-D-ribose 1-diphosphate (R01870, EC 2.4.2.10). Catalysed by orotate phosphoribosyltransferase: Dfer_0239.
6) Orotidine 5'-phosphate => UMP. Orotidine 5'-phosphate <=> UMP + CO2 (R00965, EC 4.1.1.23). Catalysed by orotidine-5'-phosphate decarboxylase: Dfer_2966.

Ascorbate biosynthesis, animals, glucose-1P => ascorbate (module M00129, partly present)
1) D-Glucose 1-phosphate => UDP-glucose. UTP + D-Glucose 1-phosphate <=> Diphosphate + UDP-glucose (R00289, EC 2.7.7.9). Catalysed by UTP--glucose-1-phosphate uridylyltransferase: Dfer_4625.
2) UDP-glucose => UDP-glucuronate. UDP-glucose + H2O + 2 NAD+ <=> UDP-glucuronate + 2 NADH + 2 H+ (R00286, EC 1.1.1.22). Catalysed by UDPglucose 6-dehydrogenase: Dfer_0064, Dfer_3001.
3) UDP-glucuronate => beta-D-Glucuronoside. Reaction R01383. No gene is listed for this step.
4) beta-D-Glucuronoside => D-Glucuronate. H2O + beta-D-Glucuronoside <=> D-Glucuronate + Alcohol (R01478, EC 3.2.1.31). Catalysed by beta-glucuronidase: Dfer_2609.
5) D-Glucuronate => L-Gulonate. Reaction R01481. No gene is listed for this step.
6) L-Gulonate => L-Gulono-1,4-lactone. L-Gulono-1,4-lactone + H2O <=> L-Gulonate (R02933, EC 3.1.1.17). Catalysed by gluconolactonase: Dfer_2426, Dfer_4750, Dfer_4886.
7) L-Gulono-1,4-lactone => Ascorbate. Reaction R03184 then R00647 or R10053. No gene is listed for this step.

Molybdenum cofactor biosynthesis, GTP => molybdenum cofactor (module M00880, partly present)
1) GTP => (8S)-3',8-Cyclo-7,8-dihydroguanosine 5'-triphosphate. GTP + S-Adenosyl-L-methionine + Reduced acceptor <=> (8S)-3',8-Cyclo-7,8-dihydroguanosine 5'-triphosphate + 5'-Deoxyadenosine + L-Methionine + Acceptor (R09394, EC 4.1.99.22). Catalysed by GTP 3',8-cyclase: Dfer_3065.
2) (8S)-3',8-Cyclo-7,8-dihydroguanosine 5'-triphosphate => Precursor Z. (8S)-3',8-Cyclo-7,8-dihydroguanosine 5'-triphosphate + H2O <=> Precursor Z + Diphosphate (R11372, EC 4.6.1.17). Catalysed by cyclic pyranopterin monophosphate synthase: Dfer_3066.
3) Precursor Z => Molybdopterin. Precursor Z + 2 Thiocarboxy-[sulfur-carrier protein] <=> Molybdopterin + 2 Sulfur-carrier protein (R09395, EC 2.8.1.12). Catalysed by molybdopterin synthase catalytic subunit: Dfer_3067.
4) Molybdopterin => Adenylated molybdopterin. Reaction R09726. No gene is listed for this step.
5) Adenylated molybdopterin => Molybdoenzyme molybdenum cofactor. Adenylated molybdopterin + Molybdate <=> Molybdoenzyme molybdenum cofactor + AMP + H2O (R09735, EC 2.10.1.1). Catalysed by molybdopterin molybdotransferase: Dfer_3069.

C1-unit interconversion, prokaryotes (module M00140, partly present)
1) Tetrahydrofolate => 5,10-Methylenetetrahydrofolate. 5,10-Methylenetetrahydrofolate + Glycine + H2O <=> Tetrahydrofolate + L-Serine (R00945, EC 2.1.2.1). Catalysed by glycine hydroxymethyltransferase: Dfer_3814.
2) 5,10-Methylenetetrahydrofolate <=> 5,10-Methenyltetrahydrofolate. 5,10-Methylenetetrahydrofolate + NADP+ <=> 5,10-Methenyltetrahydrofolate + NADPH (R01220, EC 1.5.1.5). Catalysed by methylenetetrahydrofolate dehydrogenase (NADP+) / methenyltetrahydrofolate cyclohydrolase: Dfer_1212.
3) 5,10-Methenyltetrahydrofolate <=> 10-Formyltetrahydrofolate. 5,10-Methenyltetrahydrofolate + H2O <=> 10-Formyltetrahydrofolate + H+ (R01655, EC 3.5.4.9). Catalysed by methylenetetrahydrofolate dehydrogenase (NADP+) / methenyltetrahydrofolate cyclohydrolase: Dfer_1212.
4) 10-Formyltetrahydrofolate => Tetrahydrofolate. Reaction R00943. No gene is listed for this step.

Biotin biosynthesis, pimeloyl-ACP/CoA => biotin (module M00123, partly present)
1) Pimeloyl-[acyl-carrier protein] => 8-Amino-7-oxononanoate. Pimeloyl-[acyl-carrier protein] + L-Alanine <=> 8-Amino-7-oxononanoate + Acyl-carrier protein + CO2 (R10124, EC 2.3.1.47). Catalysed by 8-amino-7-oxononanoate synthase: Dfer_2557, Dfer_3889.
2) New starting compound: Pimeloyl-CoA => 8-Amino-7-oxononanoate. Pimeloyl-CoA + L-Alanine <=> 8-Amino-7-oxononanoate + CoA + CO2 (R03210, EC 2.3.1.47). Catalysed by 8-amino-7-oxononanoate synthase: Dfer_2557, Dfer_3889.
3) 8-Amino-7-oxononanoate => 7,8-Diaminononanoate. Reaction R03231. No gene is listed for this step.
4) 7,8-Diaminononanoate => Dethiobiotin. Reaction R03182. No gene is listed for this step.
5) Dethiobiotin => Biotin. Dethiobiotin + Sulfur donor + 2 S-Adenosyl-L-methionine + 2 e- + 2 H+ <=> Biotin + 2 L-Methionine + 2 5'-Deoxyadenosine (R01078, EC 2.8.1.6). Catalysed by biotin synthase: Dfer_4292.

Further reactions
Cobyrinate => Cob(II)yrinate a,c diamide. Cobyrinate + 2 L-Glutamine + 2 ATP + 2 H2O <=> Cob(II)yrinate a,c diamide + 2 L-Glutamate + 2 ADP + 2 Orthophosphate (R05815, EC 6.3.5.11). Catalysed by cobyrinic acid a,c-diamide synthase: Dfer_5366.
Hydrogenobyrinate => Hydrogenobyrinate a,c diamide. Hydrogenobyrinate + 2 L-Glutamine + 2 ATP + 2 H2O <=> Hydrogenobyrinate a,c diamide + 2 Orthophosphate + 2 L-Glutamate + 2 ADP (R05224, EC 6.3.5.9). Catalysed by cobyrinic acid a,c-diamide synthase: Dfer_5366.
Hydrogenobyrinate a,c diamide => Cob(II)yrinate a,c diamide. Hydrogenobyrinate a,c diamide + Cobalt ion + ATP + H2O <=> Cob(II)yrinate a,c diamide + Orthophosphate + ADP + H+ (R05227, EC 6.6.1.2). Catalysed by cobaltochelatase CobN: Dfer_5367.
2-Methoxy-6-all-trans-polyprenyl-1,4-benzoquinol => 5-Methoxy-2-methyl-3-(all-trans-polyprenyl)benzene-1,4-diol. S-Adenosyl-L-methionine + 2-Methoxy-6-all-trans-polyprenyl-1,4-benzoquinol <=> S-Adenosyl-L-homocysteine + 5-Methoxy-2-methyl-3-(all-trans-polyprenyl)benzene-1,4-diol (R09737, EC 2.1.1.201). Catalysed by demethylmenaquinone methyltransferase / 2-methoxy-6-polyprenyl-1,4-benzoquinol methylase: Dfer_4023.
Coproporphyrin III => Fe-coproporphyrin III. Fe-coproporphyrin III + 2 H+ <=> Coproporphyrin III + Fe2+ (R11329, EC 4.99.1.9). Catalysed by protoporphyrin/coproporphyrin ferrochelatase: Dfer_4417.
D-Fructose 6-phosphate => D-Mannose 6-phosphate. D-Mannose 6-phosphate <=> D-Fructose 6-phosphate (R00772, EC 5.3.1.8). Catalysed by mannose-6-phosphate isomerase: Dfer_3304.
2-Oxo-3-hydroxy-4-phosphobutanoate <=> O-Phospho-4-hydroxy-L-threonine. O-Phospho-4-hydroxy-L-threonine + 2-Oxoglutarate <=> 2-Oxo-3-hydroxy-4-phosphobutanoate + L-Glutamate (R05085, EC 2.6.1.52). Catalysed by phosphoserine aminotransferase: Dfer_4691, Dfer_5113.
3-Amino-2-oxopropyl phosphate => Pyridoxine phosphate. 3-Amino-2-oxopropyl phosphate + 1-Deoxy-D-xylulose 5-phosphate <=> Pyridoxine phosphate + Orthophosphate + 2 H2O (R05838, EC 2.6.99.2). Catalysed by pyridoxine 5-phosphate synthase: Dfer_4728.
Pyridoxine phosphate => Pyridoxal phosphate. Pyridoxine phosphate + Oxygen <=> Hydrogen peroxide + Pyridoxal phosphate (R00278, EC 1.4.3.5). Catalysed by pyridoxamine 5'-phosphate oxidase: Dfer_0555.
Thiamin monophosphate => Thiamine. Thiamin monophosphate + H2O <=> Thiamine + Orthophosphate (R02135, EC 3.1.3.1). Catalysed by alkaline phosphatase: Dfer_1383.
Thiamine => Thiamin diphosphate. ATP + Thiamine <=> AMP + Thiamin diphosphate (R00619, EC 2.7.6.2). Catalysed by thiamine pyrophosphokinase: Dfer_4449.
Phosphoenolpyruvate => (2R)-O-Phospho-3-sulfolactate. (2R)-O-Phospho-3-sulfolactate <=> Sulfite + Phosphoenolpyruvate (R07476, EC 4.4.1.19). Catalysed by phosphosulfolactate synthase: Dfer_4445.
(2R)-O-Phospho-3-sulfolactate => (2R)-3-Sulfolactate. (2R)-O-Phospho-3-sulfolactate + H2O <=> (2R)-3-Sulfolactate + Orthophosphate (R05789, EC 3.1.3.71). Catalysed by 2-phosphosulfolactate phosphatase: Dfer_4549.
Chorismate => 4-Amino-4-deoxychorismate. Chorismate + L-Glutamine <=> 4-Amino-4-deoxychorismate + L-Glutamate (R01716, EC 2.6.1.85). Catalysed by para-aminobenzoate synthetase component I: Dfer_3375.
4-Amino-4-deoxychorismate => 4-Aminobenzoate. 4-Amino-4-deoxychorismate <=> 4-Aminobenzoate + Pyruvate (R05553, EC 4.1.3.38). Catalysed by 4-amino-4-deoxychorismate lyase: Dfer_3376.
Phylloquinone => Phylloquinol. Phylloquinone + NADH + H+ <=> Phylloquinol + NAD+ (R03816, EC 1.6.5.2). Catalysed by NAD(P)H dehydrogenase (quinone): Dfer_1385.
Heme => Heme O. Heme + H2O + trans,trans-Farnesyl diphosphate <=> Heme O + Diphosphate (R07411, EC 2.5.1.141). Catalysed by heme o synthase: Dfer_3468.
Heme O => Heme A. Heme O + H2O + 2 Acceptor <=> Heme A + 2 Reduced acceptor (R07412, EC 1.17.99.9). Catalysed by heme a synthase: Dfer_3469.
GTP => 7,8-Dihydroneopterin 3'-triphosphate. GTP + H2O <=> 7,8-Dihydroneopterin 3'-triphosphate + Formate (R00424, EC 3.5.4.16). Catalysed by GTP cyclohydrolase IA: Dfer_0468.
7,8-Dihydroneopterin 3'-triphosphate => 6-Pyruvoyltetrahydropterin. 7,8-Dihydroneopterin 3'-triphosphate <=> 6-Pyruvoyltetrahydropterin + Triphosphate (R04286, EC 4.2.3.12). Catalysed by 6-pyruvoyltetrahydropterin/6-carboxytetrahydropterin synthase: Dfer_0467, Dfer_2573.
4-Methyl-5-(2-phosphooxyethyl)thiazole + 4-Amino-5-hydroxymethyl-2-methylpyrimidine diphosphate => Thiamin monophosphate. 4-Amino-5-hydroxymethyl-2-methylpyrimidine diphosphate + 4-Methyl-5-(2-phosphooxyethyl)thiazole <=> Diphosphate + Thiamin monophosphate (R03223, EC 2.5.1.3). Catalysed by thiamine-phosphate pyrophosphorylase: Dfer_2460, Dfer_4827.
Menaquinone => Menaquinol. Menaquinone + H+ + NADH <=> Menaquinol + NAD+ (R02964, EC 1.6.5.2). Catalysed by NAD(P)H dehydrogenase (quinone): Dfer_1385.
NAD+ => NADP+. ATP + NAD+ <=> ADP + NADP+ (R00104, EC 2.7.1.23). Catalysed by NAD+ kinase: Dfer_3891.
Dihydrofolate <=> Folate. Dihydrofolate + NAD+ <=> Folate + NADH + H+ (R02235, EC 1.5.1.3). Catalysed by dihydrofolate reductase: Dfer_4255, Dfer_4811.
Folate => Tetrahydrofolate. Tetrahydrofolate + 2 NAD+ <=> Folate + 2 NADH + 2 H+ (R00937, EC 1.5.1.3). Catalysed by dihydrofolate reductase: Dfer_4255, Dfer_4811.
Tetrahydrofolate <=> THF-L-glutamate. ATP + Tetrahydrofolate + L-Glutamate <=> ADP + Orthophosphate + THF-L-glutamate (R00942, EC 6.3.2.17). Catalysed by dihydrofolate synthase / folylpolyglutamate synthase: Dfer_1048.
Folate => Tetrahydrofolate. Tetrahydrofolate + 2 NADP+ <=> Folate + 2 NADPH + 2 H+ (R00940, EC 1.5.1.3). Catalysed by dihydrofolate reductase: Dfer_4255, Dfer_4811.
Dihydrofolate <=> Folate. Dihydrofolate + NADP+ <=> Folate + NADPH + H+ (R02236, EC 1.5.1.3). Catalysed by dihydrofolate reductase: Dfer_4255, Dfer_4811.
UDP-glucuronate <=> UDP-D-galacturonate (R01385, EC 5.1.3.6). Catalysed by UDP-glucuronate 4-epimerase: Dfer_0063, Dfer_4589.
Thiamine => 5-(2-Hydroxyethyl)-4-methylthiazole + 4-Amino-5-hydroxymethyl-2-methylpyrimidine. Thiamine + H2O <=> 4-Amino-5-hydroxymethyl-2-methylpyrimidine + 5-(2-Hydroxyethyl)-4-methylthiazole + H+ (R02133, EC 3.5.99.2). Catalysed by thiaminase (transcriptional activator TenA): Dfer_4829.
4-Amino-5-hydroxymethyl-2-methylpyrimidine => 4-Amino-2-methyl-5-(phosphooxymethyl)pyrimidine. ATP + 4-Amino-5-hydroxymethyl-2-methylpyrimidine <=> ADP + 4-Amino-2-methyl-5-(phosphooxymethyl)pyrimidine (R03471, EC 2.7.1.49). Catalysed by hydroxymethylpyrimidine/phosphomethylpyrimidine kinase: Dfer_4828.
5-(2-Hydroxyethyl)-4-methylthiazole => 4-Methyl-5-(2-phosphooxyethyl)thiazole. ATP + 5-(2-Hydroxyethyl)-4-methylthiazole <=> ADP + 4-Methyl-5-(2-phosphooxyethyl)thiazole (R04448, EC 2.7.1.50). Catalysed by hydroxyethylthiazole kinase: Dfer_4826.
Enzyme N6-(dihydrolipoyl)lysine <=> Enzyme N6-(lipoyl)lysine. Enzyme N6-(dihydrolipoyl)lysine + NAD+ <=> Enzyme N6-(lipoyl)lysine + NADH + H+ (R07618, EC 1.8.1.4). Catalysed by dihydrolipoyl dehydrogenase: Dfer_3995.
L-Methionine => S-Adenosyl-L-methionine. Orthophosphate + Diphosphate + S-Adenosyl-L-methionine <=> ATP + L-Methionine + H2O (R00177, EC 2.5.1.6). Catalysed by S-adenosylmethionine synthetase: Dfer_3203.
Nicotinate => Nicotinate D-ribonucleotide. Nicotinate D-ribonucleotide + Diphosphate + ADP + Orthophosphate <=> Nicotinate + 5-Phospho-alpha-D-ribose 1-diphosphate + ATP + H2O + H+ (R01724, EC 6.3.4.21). Catalysed by nicotinate phosphoribosyltransferase: Dfer_4911.
Cob(I)alamin => Cobamide coenzyme. ATP + Cob(I)alamin <=> Triphosphate + Cobamide coenzyme (R01492, EC 2.5.1.17). Catalysed by cob(I)alamin adenosyltransferase: Dfer_3302, Dfer_5373.
3-(4-Hydroxyphenyl)pyruvate => Homogentisate. 3-(4-Hydroxyphenyl)pyruvate + Oxygen <=> Homogentisate + CO2 (R02521, EC 1.13.11.27). Catalysed by 4-hydroxyphenylpyruvate dioxygenase: Dfer_2107.
L-Cysteine => [Enzyme]-S-sulfanylcysteine. [Enzyme]-cysteine + L-Cysteine <=> [Enzyme]-S-sulfanylcysteine + L-Alanine (R07460, EC 2.8.1.7). Catalysed by cysteine desulfurase: Dfer_2049, Dfer_4416, Dfer_5192.
7,8-Dihydrobiopterin => Tetrahydrobiopterin. Tetrahydrobiopterin + NADP+ <=> 7,8-Dihydrobiopterin + NADPH + H+ (R11765, EC 1.5.1.3). Catalysed by dihydrofolate reductase: Dfer_4255, Dfer_4811.
THF-polyglutamate <=> THF-polyglutamate. ATP + THF-polyglutamate(n) + L-Glutamate <=> ADP + Orthophosphate + THF-polyglutamate(n+1) (R04241, EC 6.3.2.17). Catalysed by dihydrofolate synthase / folylpolyglutamate synthase: Dfer_1048.

Modules complete in this genome
Riboflavin biosynthesis, plants and bacteria, GTP => riboflavin/FMN/FAD (M00125)
Tetrahydrofolate biosynthesis, GTP => THF (M00126)
Adenine ribonucleotide biosynthesis, IMP => ADP,ATP (M00049)
Pyrimidine ribonucleotide biosynthesis, UMP => UDP/UTP,CDP/CTP (M00052)
NAD biosynthesis, aspartate => quinolinate => NAD (M00115)
Pantothenate biosynthesis, valine/L-aspartate => pantothenate (M00119)
Coenzyme A biosynthesis, pantothenate => CoA (M00120)
Heme biosynthesis, plants and bacteria, glutamate => heme (M00121)
Cobalamin biosynthesis, cobyrinate a,c-diamide => cobalamin (M00122)
Lipoic acid biosynthesis, plants and bacteria, octanoyl-ACP => dihydrolipoyl-E2/H (M00881)
